biotin biosynthesis I in Pectobacterium carotovorum
Subsystem of 554.0 (lanl/friendlyNets), a genome-scale metabolic model of Pectobacterium carotovorum. It holds 10 reactions and 8 genes.
The model file names no subsystems; reactions are grouped by the subsystem or pathway that their identifiers have in BiGG, VMH, KEGG or MetaCyc, so a group may be only a fragment of its pathway.

1. rxn41452_c0, EC 2.1.1.197
   S-Adenosyl-L-methionine + Malonyl-acyl-carrierprotein- <-> S-Adenosyl-homocysteine + Malonyl-acp-methyl-ester  (cytosol)
   Genes: WP_205947922.1

2. 3-oxo-glutaryl-[acp] methyl ester synthase
   Malonyl-acp-methyl-ester + Malonyl-acyl-carrierprotein- <-> CO2 + ACP + 3-Ketoglutaryl-ACP-methyl-ester  (cytosol)
   Genes: WP_015840997.1 or WP_180777864.1 or WP_180778802.1

3. 3-oxo-glutaryl-[acp] methyl ester reductase, EC 1.1.1.100
   3-Ketoglutaryl-ACP-methyl-ester + NADPH + H+ <-> 3-Hydroxyglutaryl-ACP-methyl-ester + NADP  (cytosol)
   Genes: fabG

4. RXN-11477, EC 4.2.1.59
   3-Hydroxyglutaryl-ACP-methyl-ester -> H2O + Enoylglutaryl-ACP-methyl-esters  (cytosol)
   Genes: WP_172644777.1

5. RXN-11478, EC 1.3.1.10
   Enoylglutaryl-ACP-methyl-esters + NADPH + H+ <-> Glutaryl-ACP-methyl-esters + NADP  (cytosol)
   Genes: WP_015840562.1

6. RXN-11479, EC 2.3.1.41
   Malonyl-acyl-carrierprotein- + Glutaryl-ACP-methyl-esters -> CO2 + ACP + 3-Ketopimeloyl-ACP-methyl-esters  (cytosol)
   Genes: WP_015840997.1

7. 3-oxo-pimeloyl-[acp] methyl ester reductase, EC 1.1.1.100
   3-Ketopimeloyl-ACP-methyl-esters + NADPH + H+ <-> NADP + 3-hydroxypimeloyl-ACP-methyl-esters  (cytosol)
   Genes: fabG

8. RXN-11481, EC 4.2.1.59
   3-hydroxypimeloyl-ACP-methyl-esters -> H2O + Enoylpimeloyl-ACP-methyl-esters  (cytosol)
   Genes: WP_172644777.1

9. RXN-11482, EC 1.3.1.10
   Enoylpimeloyl-ACP-methyl-esters + NADPH + H+ <-> NADP + O-[S-(6-methoxycarbonylhexanoyl)pantetheine-4'-phosphoryl]-L-serine(1-) residue  (cytosol)
   Genes: WP_015840562.1

10. biotin synthase, EC 2.8.1.6
   2 S-Adenosyl-L-methionine + L-Cysteine + Dethiobiotin -> L-Alanine + 2 L-Methionine + BIOT + 2 5'-Deoxyadenosine  (cytosol)
   Genes: WP_180777090.1

Genes: fabG, WP_015840562.1, WP_172644777.1, WP_015840997.1, WP_180777864.1, WP_180778802.1, WP_205947922.1, WP_180777090.1